Biofilm formation - Vibrio cholerae - Vibrio vulnificus CMCP6
KEGG pathway vvu05111
Organism: Vibrio vulnificus CMCP6 (Prokaryotes > Bacteria > other Gammaproteobacteria > Vibrio)
Projected from a reference pathway through KEGG orthologs, so not all of it need apply to this organism.
Class: Cellular Processes > Cellular community - prokaryotes

Interactions and regulation (reference wiring, genes placed by orthology)
* Key: -> activation, -| inhibition, => induced expression, =| repressed expression, --- binding, -+- dissociation, ..> indirect effect, -/- lost interaction, ... state change.
* VV1_1931 [flrA] => VV1_1932 [flrB]; VV1_1933 [flrC]; VV1_1952 [fliA]
* VV1_1932 [flrB] -> VV1_1933 [flrC] (phosphorylation)
* rpoN -| rpoS
* rpoS =| VV1_3091 [luxO]
* rpoS => VV1_1634 [hapR]
* VV1_1634 [hapR] =| VV1_1367 [aphA]; VV2_1569 [vpsT]
* VV1_1634 [hapR] => VV2_0974 [hap]
* VV1_1367 [aphA] => VV2_1569 [vpsT]
* VV2_1569 [vpsT] => cysE group (cysE, VV1_0780 [wecB], VV1_0779 [wecC], VV2_1582 [wcaJ], VV2_1581 [vpsM], VV1_2303 [vpsM], VV2_1580 [vpsN], VV1_2304 [vpsN], VV1_2305 [exoP], VV2_1579 [exoP], VV2_1574 [vpsQ])
* VV1_1573 [barA] -> VV1_3054 [uvrY] (phosphorylation)
* csrA -> VV1_3091 [luxO] (indirect effect)
* the complex of VV1_0190 [toxR] + VV1_0191 [toxS] => VV1_1686 [ompU]
* the complex of VV2_0753 [luxP] + VV2_0752 [luxQ] -> VV1_3090 [luxU] (phosphorylation)
* VV1_3090 [luxU] -> VV1_3091 [luxO] (phosphorylation)
* VV1_1608 [luxS] is linked to VV2_0752 [luxQ] via AI-2
* VV1_0212 [crr]/VV1_2999 [ptsG] -> VV1_1123 [cyaA]
* VV1_1123 [cyaA] is linked to VV1_1318 [crp] via 3',5'-Cyclic AMP
* VV1_1318 [crp] -| VV1_1231 [fis]; VV1_0525 [vpsR] (indirect effect)
* VV1_0525 [vpsR] => VV1_1367 [aphA]; cysE group; gspC group (gspC, gspD, gspE, gspF, gspG, gspH, gspI, gspJ, gspL, VV1_0870 [gspK], VV1_0868 [gspM], VV1_0867 [gspN]); VV2_1569 [vpsT]
* 3',5'-Cyclic diGMP -> VV2_1569 [vpsT]; VV1_1439 [mshE]
* VV1_1439 [mshE] -> VV2_0410 [mshA]/VV1_1443 [mshA]/VV1_3114 [mshA]; VV1_1442 [mshB]; VV1_1444 [mshC]; VV1_1445 [mshD]

Genes
* VV1_1608: S-ribosylhomocysteine lyase [K07173; EC 4.4.1.21]
* VV2_0752: Autoinducer 2 sensor kinase/phosphatase luxQ [K10909; EC 2.7.13.3, 3.1.3.-]
* VV2_0753: Autoinducer 2-binding periplasmic protein luxP precursor [K10910]
* VV1_3090: Phosphorelay protein luxU [K10911]
* VV1_3091: Nitrogen regulation protein NR(I) [K10912]
* hfq (VV1_1294): RNA chaperone Hfq [K03666]
* VV1_1367: Predicted transcriptional regulator [K10917]
* VV1_1998: putative transcriptional regulator, LysR family [K10918]
* VV2_1569: Transcriptional regulator VpsT [K20918]
* VV1_0525: Transcriptional regulator VpsR [K20919]
* VV1_0780: UDP-N-acetylglucosamine 2-epimerase [K01791; EC 5.1.3.14]
* VV1_0779: UDP-N-acetyl-D-mannosaminuronate dehydrogenase [K02472; EC 1.1.1.336]
* cysE (VV1_1276): serine O-acetyltransferase [K00640; EC 2.3.1.30]
* VV2_1582: Undecaprenyl-phosphate glucose phosphotransferase [K03606; EC 2.7.8.31]
* VV2_1581: Capsular polysaccharide synthesis enzyme cpsB [K20920]
* VV1_2303: Capsular polysaccharide synthesis enzyme cpsB [K20920]
* VV2_1580: Capsular polysaccharide synthesis enzyme cpsC, polysaccharide export [K20988]
* VV1_2304: Capsular polysaccharide synthesis enzyme cpsC, polysaccharide export [K20988]
* VV1_2305: Capsular polysaccharide synthesis enzyme cpsD, exopolysaccharide synthesis [K16554; EC 2.7.10.3]
* VV2_1579: Capsular polysaccharide synthesis enzyme cpsD, exopolysaccharide synthesis [K16554; EC 2.7.10.3]
* VV2_1574: hypothetical protein [K20950]
* gspC (VV1_0878): general secretion pathway protein C [K02452]
* gspD (VV1_0877): general secretion pathway protein D [K02453]
* gspE (VV1_0876): general secretory pathway protein E [K02454; EC 7.4.2.8]
* gspF (VV1_0875): general secretion pathway protein F [K02455]
* gspG (VV1_0874): general secretion pathway protein G [K02456]
* gspH (VV1_0873): general secretion pathway protein H [K02457]
* gspI (VV1_0872): general secretion pathway protein I [K02458]
* gspJ (VV1_0871): general secretion pathway protein J [K02459]
* VV1_0870: General secretion pathway protein K [K02460]
* gspL (VV1_0869): general secretion pathway protein L [K02461]
* VV1_0868: General secretion pathway protein M [K02462]
* VV1_0867: General secretion pathway protein N [K02463]
* VV1_0190: Transcriptional activator ToxR [K10921]
* VV1_0191: Transmembrane regulatory protein ToxS [K10922]
* VV1_1686: Outer membrane protein OmpU [K08720]
* VV1_0767: Accessory colonization factor AcfD precursor [K10939]
* VV1_1634: Quorum-sensing regulator of virulence HapR [K10913]
* VV2_0974: Neutral protease precursor [K08604; EC 3.4.24.25]
* VV1_1573: BarA sensory histidine kinase (= VarS = GacS) [K07678; EC 2.7.13.3]
* VV1_3054: BarA-associated response regulator UvrY (= GacA = SirA) [K07689]
* csrA (VV1_1595): carbon storage regulator [K03563]
* VV1_0212: PTS system, glucose-specific IIA component [K02777; EC 2.7.1.-]
* VV1_2999: PTS system, glucose-specific IIB component [K02779; EC 2.7.1.199]
* VV1_1123: Adenylate cyclase [K05851; EC 4.6.1.1]
* VV1_1318: Cyclic AMP receptor protein [K10914]
* VV1_1231: DNA-binding protein fis [K03557]
* VV1_2277: GGDEF family protein [K20954; EC 2.7.7.65]
* VV1_2228: GGDEF family protein [K20955; EC 2.7.7.65]
* VV2_1279: GGDEF family protein [K20956; EC 2.7.7.65]
* VV1_3146: FOG: GGDEF domain protein [K20957; EC 2.7.7.65]
* VV1_2321: GGDEF family protein [K20959; EC 2.7.7.65]
* VV1_1572: GGDEF domain protein [K20961; EC 2.7.7.65]
* VV2_0264: GGDEF family protein [K20962; EC 3.1.4.52]
* VV2_0141: GGDEF family protein [K20962; EC 3.1.4.52]
* VV2_0138: Response regulator VieA [K13246; EC 3.1.4.52]
* VV1_1139: Predicted signal transduction protein [K07181; EC 3.1.4.52]
* VV1_1132: Sensory box/GGDEF family protein [K20964; EC 3.1.4.52]
* VV1_1714: C-di-GMP phosphodiesterase A-related protein [K20965; EC 3.1.4.52]
* VV1_1439: MSHA biogenesis protein MshE [K12276]
* VV2_0410: MSHA pilin protein MshA [K10924]
* VV1_1443: MSHA pilin protein MshA [K10924]
* VV1_3114: V10 pilin [K10924]
* VV1_1442: MSHA pilin protein MshB [K10925]
* VV1_1444: MSHA pilin protein MshC [K10926]
* VV1_1445: MSHA pilin protein MshD [K10927]
* VV1_1931: Flagellar regulatory protein fleQ [K10941]
* rpoN (VV1_0692): RNA polymerase sigma-54 factor [K03092]
* rpoS (VV1_1588): RNA polymerase sigma factor RpoS [K03087]
* VV1_1932: Flagellar sensor histidine kinase fleS [K10942; EC 2.7.13.3]
* VV1_1933: Flagellar regulatory protein fleQ [K10943]
* VV1_1952: RNA polymerase sigma factor for flagellar operon [K02405]
